# Cardiolipin Biosynthesis CL(16:1(9Z)/16:0/20:2(11Z,14Z)/20:3(11Z,14Z,17Z)) (SMP0209635)

Organism: Homo sapiens
Category: Metabolic

## Description
Cardiolipin (CL) is an important component of the inner mitochondrial membrane where it constitutes about 20% of the total lipid composition. It is essential for the optimal function of numerous enzymes that are involved in mitochondrial energy metabolism (Wikipedia). Cardiolipin biosynthesis occurs mainly in the mitochondria, but there also exists an alternative synthesis route for CDP-diacylglycerol that takes place in the endoplasmic reticulum. This second route may supplement this pathway. All membrane-localized enzymes are coloured dark green in the image. First, dihydroxyacetone phosphate (or glycerone phosphate) from glycolysis is used by the cytosolic enzyme glycerol-3-phosphate dehydrogenase [NAD(+)] to synthesize sn-glycerol 3-phosphate. Second, the mitochondrial outer membrane enzyme glycerol-3-phosphate acyltransferase esterifies an acyl-group to the sn-1 position of sn-glycerol 3-phosphate to form 1-acyl-sn-glycerol 3-phosphate (lysophosphatidic acid or LPA). Third, the enzyme 1-acyl-sn-glycerol-3-phosphate acyltransferase converts LPA into phosphatidic acid (PA or 1,2-diacyl-sn-glycerol 3-phosphate) by esterifying an acyl-group to the sn-2 position of the glycerol backbone. PA is then transferred to the inner mitochondrial membrane to continue cardiolipin synthesis. Fourth, magnesium-dependent phosphatidate cytidylyltransferase catalyzes the conversion of PA into CDP-diacylglycerol. Fifth, CDP-diacylglycerol--glycerol-3-phosphate 3-phosphatidyltransferase synthesizes phosphatidylglycerophosphate (PGP). Sixth, phosphatidylglycerophosphatase and protein-tyrosine phosphatase dephosphorylates PGP to form phosphatidylglycerol (PG). Last, cardiolipin synthase catalyzes the synthesis of cardiolipin by transferring a phosphatidyl group from a second CDP-diacylglycerol to PG. It requires a divalent metal cation cofactor.

## Reactions among these elements
1. Cytidine triphosphate + PA(16:1(9Z)/16:0) => Pyrophosphate + CDP-DG(16:1(9Z)/16:0); catalyst: Phosphatidate cytidylyltransferase 2 (CDS2)
2. Dihydroxyacetone phosphate + NADH => Glycerol 3-phosphate + NAD; catalyst: Glycerol-3-phosphate dehydrogenase [NAD(+)], cytoplasmic (GPD1)
3. CDP-DG(16:1(9Z)/16:0) + Glycerol 3-phosphate => PGP(16:1(9Z)/16:0) + Cytidine monophosphate; catalyst: CDP-diacylglycerol--glycerol-3-phosphate 3-phosphatidyltransferase, mitochondrial (PGS1)

## Proteins
Glycerol-3-phosphate dehydrogenase [NAD(+)], cytoplasmic (GPD1, P21695); 1-Acyl-sn-glycerol-3-phosphate acyltransferase epsilon (AGPAT5, Q9NUQ2); Phosphatidate cytidylyltransferase 2 (CDS2, O95674); CDP-diacylglycerol--glycerol-3-phosphate 3-phosphatidyltransferase, mitochondrial (PGS1, Q32NB8); Phosphatidylglycerophosphatase and protein-tyrosine phosphatase 1 (PTPMT1, Q8WUK0); Cardiolipin synthase (CRLS1, Q9UJA2); Glycerol-3-phosphate acyltransferase

## Genes in the diagram
GPAM

## Metabolites
CDP-DG(16:1(9Z)/16:0); Coenzyme A; Cytidine monophosphate; Cytidine triphosphate; Dihydroxyacetone phosphate; Glycerol 3-phosphate; Hydrogen Ion; LysoPA(16:1(9Z)/0:0); NAD; NADH; PA(16:1(9Z)/16:0); PG(16:0/16:0); PGP(16:1(9Z)/16:0); Phosphate; Pyrophosphate; Water

## References
PMID 16678169, PMID 21173190, PMID 22409430, PMID 18238778, PMID 16460752, PMID 24549054, PMID 7772607, PMID 14702039, PMID 17974005